One subsystem of modelDecompSCT_new2 (opencobra/COBRA.papers), a genome-scale metabolic model of Homo sapiens: 7 reactions and 10 genes.

1. Hydroxypyruvate Reductase (NADH)
   3 Proton + Nicotinamide Adenine Dinucleotide - Reduced + 2 3-Hydroxypyruvate -> Nicotinamide Adenine Dinucleotide + 2 (S)-Glycerate
   Genes: LDHC or LDHD or LDHB or LDHAL6A or (LDHB and LDHA) or LDHAL6B or LDHA or LDHD or LDHC

2. Hydroxypyruvate Reductase (NADPH), EC 1.1.1, 1.1.1.79, 1.1.1.81
   Proton + Nicotinamide Adenine Dinucleotide Phosphate - Reduced + 3-Hydroxypyruvate -> Nicotinamide Adenine Dinucleotide Phosphate + D-Glycerate
   Genes: GRHPR

3. Glycerate Kinase, EC 2.7.1.165, 2.7.1.31
   Adenosine Triphosphate + D-Glycerate -> Proton + Adenosine Diphosphate + 2-Phospho-D-Glycerate

4. Glyoxylate Oxidase, Peroxisomal, EC 1.2.3.5
   Water + Oxygen + Glyoxylate -> Hydrogen Peroxide + Proton + Oxalate
   Genes: HAO1 or HAO2 or HAO2

5. Glycolate Dehydrogenase (NADP), EC 1.1.1.79
   Proton + Nicotinamide Adenine Dinucleotide Phosphate - Reduced + Glyoxylate -> Nicotinamide Adenine Dinucleotide Phosphate + Glycolate
   Genes: GRHPR

6. Glycolate Oxidase, Peroxisome, EC 1.1.3.15
   Oxygen + Glycolate -> Hydrogen Peroxide + Glyoxylate
   Genes: HAO2 or HAO1 or HAO2

7. Glyoxylate Oxidase
   Water + Nicotinamide Adenine Dinucleotide + Glyoxylate -> 2 Proton + Nicotinamide Adenine Dinucleotide - Reduced + Oxalate
   Genes: LDHA or UEVLD or (LDHB and LDHA) or LDHD or LDHAL6B or LDHB or LDHAL6A or LDHC or LDHD or LDHC

Genes: HAO1, HAO2, GRHPR, LDHC, LDHD, LDHB, LDHAL6A, LDHA, LDHAL6B, UEVLD

Subsystem: Glyoxylate and dicarboxylate metabolism